One subsystem of EMBL GEMs Anaerobiospirillum succiniciproducens DSM 6400, a genome-scale metabolic model of Anaerobiospirillum succiniciproducens DSM 6400: 3 reactions and 1 gene.
The model file names no subsystems; reactions are grouped by the subsystem or pathway that their identifiers have in BiGG, VMH, KEGG or MetaCyc, so a group may be only a fragment of its pathway.

1. Nicotinamide ribonucleotide phosphohydrolase, EC 3.1.3.5
   H2O + NMN => Phosphate + N Ribosylnicotinamide C11H15N2O5  (cytosol)
   Genes: sucC

2. Nucleotide phosphatase, EC 2.4.2.1
   H+ + Nicotinate + Alpha-D-Ribose 1-phosphate => Phosphate + Nicotinate D-ribonucleoside  (cytosol)

3. Nicotinate D-ribonucleotide synthase (ATP), EC 2.7.1.173
   ATP + Nicotinate D-ribonucleoside => ADP + H+ + Nicotinate D-ribonucleotide  (cytosol)
   Genes: sucC

Subsystem: NAD Metabolism